blankName (saracardoso/Metabolic_Models), a genome-scale metabolic model of Homo sapiens: subsystems with one or two reactions

- H+ + heptadecanoyl-CoA + NADPH + O2 → (10Z)-heptadecenoyl-CoA + 2 H2O + NADP+ in the cytosol. MAR02288 (EC 1.14.19.1), encoded by SCD or SCD5. Closed in the default model.
- H+ + heptadecanoyl-CoA + NADPH + O2 → 9-heptadecenoyl-CoA + 2 H2O + NADP+ in the cytosol. MAR02289 (EC 1.14.19.1), encoded by SCD or SCD5. Closed in the default model.
Subsystem: Fatty acid desaturation (odd-chain)

- H+ + lipoic acid + NADH → dihydrolipoate + NAD+ in the cytosol. MAR06397 (EC 1.8.1.4), encoded by DLD. Closed in the default model.
Subsystem: Lipoic acid metabolism

- 10 CoA + 10 H2O + 10 NAD+ + 10 O2 + tricosanoyl-CoA → 10 acetyl-CoA + 10 H+ + 10 H2O2 + 10 NADH + propanoyl-CoA in the peroxisome. MAR03056, no gene assigned. PMID 16756494.
Subsystem: Beta oxidation of odd-chain fatty acids (peroxisomal)

- 2 ATP + CO2 + H2O + NH4+ → 2 ADP + carbamoyl-phosphate + 3 H+ + Pi in the mitochondria. Carbon-Dioxide:Ammonia Ligase (ADP-Forming, Carbamate-Phosphorylating) (EC 6.3.4.16), encoded by CPS1. PMID 15897806, 175068, 2893372, 3886433, 4347313, 7248316.
- 4-aminobutanal ⇌ 1-pyrroline + H2O in the cytosol. RE0691C, no gene assigned. PMID 10047787, 7040832.
Subsystem: Urea cycle

- monodehydroascorbate → dehydroascorbic acid + H+ in the cytosol. RE2898C (EC 1.1.1.188), no gene assigned. PMID 11160563.
Subsystem: Vitamin C metabolism

- FAD + H2O → AMP + 2 H+ + FMN in the extracellular. FAD Diphosphatase, encoded by ENPP1.
Subsystem: Vitamin B2 metabolism

- H2O + CoA → Pi + dephospho-CoA in the extracellular. Lysosomal Acid Phosphorylase (CoA), no gene assigned. Closed in the default model.
Subsystem: CoA catabolism

- ATP + CoA + benzoate → AMP + PPi + Benzoyl Coenzyme A in the mitochondria. Benzoyl Coenzyme A Formation, no gene assigned. PMID 20849615, 23342949. Closed in the default model.
- glycine + Benzoyl Coenzyme A → CoA + H+ + hippurate in the mitochondria. Hippurate (Benzoylglycinate) Formation, no gene assigned. PMID 20849615, 23342949. Closed in the default model.
Subsystem: Hippurate metabolism